superpathway of menaquinol-8 biosynthesis II in an organism or community that the file does not name
Subsystem of tarmodel019D (hongzhonglu/AlphaGEM), a genome-scale metabolic model of an organism or community that the file does not name. It holds 3 reactions and 3 genes.
The model file names no subsystems; reactions are grouped by the subsystem or pathway that their identifiers have in BiGG, VMH, KEGG or MetaCyc, so a group may be only a fragment of its pathway.

- chorismate => 3-[(1-carboxyvinyl)oxy]benzoate + H2O in the cytosol. chorismate dehydratase (EC 4.2.1.151), encoded by 3_3896. Rhea 33075; MetaNetX MNXR113987.
- 3-[(1-carboxyvinyl)oxy]benzoate + S-Adenosyl-L-methionine + H2O => 6-amino-6-deoxyfutalosine + H+ + Bicarbonate + L-Methionine in the cytosol. aminodeoxyfutalosine synthase (EC 2.5.1.120), encoded by 2_2197. MetaNetX MNXR113988.
- 6-amino-6-deoxyfutalosine + H2O + H+ => futalosine + Ammonium in the cytosol. 6-aminodeoxyfutalosine deaminase (EC 3.5.4.40), encoded by 3_1791 or 3_1791. MetaNetX MNXR114015.

Genes: 3_1791, 2_2197, 3_3896